One subsystem of blankName (JBiaggi/GECKO), a genome-scale metabolic model of Yarrowia lipolytica CLIB122: 11 reactions and 10 genes.

reaction | equation | compartment | EC | gene rule | PMID
D-fructose 1-phosphate D-glyceraldehyde-3-phosphate-lyase | D-fructose 1-phosphate <=> D-glyceraldehyde + dihydroxyacetone phosphate | cytoplasm | - | YALI0E26004g | -
D-sorbitol dehydrogenase (D-fructose producing) | NAD + D-glucitol => H+_p+1 + NADH + D-fructose | cytoplasm | - | YALI0E12463g | -
mannose-1-phosphate guanylyltransferase | H+_p+1 + GTP + D-mannose 1-phosphate => diphosphate + GDP-alpha-D-mannose | cytoplasm | - | YALI0C06490g | -
mannitol dehydrogenase | NADP(+) + D-mannitol <=> H+_p+1 + NADPH + D-fructose | cytoplasm | - | YALI0B23188g | -
hexokinase (D-fructose:ATP) | ATP + D-fructose => H+_p+1 + ADP + D-fructose 6-phosphate | cytoplasm | - | YALI0B22308g | -
6-phosphofructo-2-kinase | ATP + D-fructose 6-phosphate => H+_p+1 + ADP + beta-D-fructose 2,6-bisphosphate | cytoplasm | - | YALI0F27885g or YALI0D21010g | -
fructose-2,6-bisphosphate 2-phosphatase | H2O + beta-D-fructose 2,6-bisphosphate => phosphate + D-fructose 6-phosphate | cytoplasm | - | YALI0E17633g | -
mannose-6-phosphate isomerase | D-mannose 6-phosphate <=> D-fructose 6-phosphate | cytoplasm | - | YALI0B18348g | -
hexokinase (D-mannose:ATP) | ATP + D-mannose => H+_p+1 + ADP + D-mannose 6-phosphate | cytoplasm | - | YALI0B22308g | -
phosphomannomutase | D-mannose 1-phosphate <=> D-mannose 6-phosphate | cytoplasm | - | YALI0D13112g | -
L-sorbitol dehydrogenase (L-sorbose-producing) | NAD + L-glucitol => H+_p+1 + NADH + L-sorbose | cytoplasm | - | YALI0E12463g | -

Subsystem: Fructose and mannose metabolism